One subsystem of Diaphorobacter-nitroreducens (paromita98/RECONSTRUCTION-OF-GENOME-SCALE-METABOLIC-MODEL), a genome-scale metabolic model of Diaphorobacter nitroreducens: 4 reactions and 2 genes.

reaction | equation | compartment | EC | gene rule | PMID
ATP:sulfate adenylyltransferase | ATP + Sulfate <=> PPi + APS | cytosol | 2.7.7.4 | NZ_CP016278_1_784669_783353 and NZ_CP016278_1_785655_784753 | -
ATP:adenylylsulfate 3'-phosphotransferase | ATP + APS => H+ + ADP + 3-phosphoadenylylsulfate | cytosol | 2.7.1.25 | - | -
ATP:selenate adenylyltransferase | ATP + Selenate => PPi + H+ + Adenylylselenate | cytosol | 2.7.7.4 | NZ_CP016278_1_784669_783353 and NZ_CP016278_1_785655_784753 | -
ATP:adenylylsulfate 3'-phosphotransferase | ATP + Adenylylselenate => H+ + ADP + 3'-Phosphoadenylylselenate | cytosol | 2.7.1.25 | - | -

Subsystem: sulfate activation for sulfonation